A KEGG organism pathway
Organism: Mycobacterium shinjukuense (Prokaryotes > Bacteria > Actinomycetota > Mycobacterium) (part 3 of 3)
Genes are placed on KEGG's reference pathway by orthology. The organism may not use every step.

Further reactions:
* sn-Glycerol 3-phosphate <=> Glycerone phosphate. sn-Glycerol 3-phosphate + FAD <=> Glycerone phosphate + FADH2 (R00848, EC 1.1.5.3). Catalysed by glycerol-3-phosphate dehydrogenase: glpD1 (MSHI_10140), glpD2 (MSHI_25500).
* sn-Glycerol 3-phosphate <=> 1-Acyl-sn-glycerol 3-phosphate. sn-Glycerol 3-phosphate + Acyl-CoA <=> 1-Acyl-sn-glycerol 3-phosphate + CoA (R00851, EC 2.3.1.15). Catalysed by glycerol-3-phosphate O-acyltransferase: plsB1 (MSHI_16400), plsB (MSHI_22840).
* D-Ribulose 5-phosphate <=> D-Xylulose 5-phosphate (R01529, EC 5.1.3.1). Catalysed by ribulose-phosphate 3-epimerase: rpe (MSHI_18030).
* 2-Polyprenyl-6-methoxy-1,4-benzoquinone <=> 2-Polyprenyl-3-methyl-6-methoxy-1,4-benzoquinone. 2-Polyprenyl-6-methoxy-1,4-benzoquinone + S-Adenosyl-L-methionine <=> 2-Polyprenyl-3-methyl-6-methoxy-1,4-benzoquinone + S-Adenosyl-L-homocysteine (R08774). Catalysed by demethylmenaquinone methyltransferase / 2-methoxy-6-polyprenyl-1,4-benzoquinol methylase: menG.
* D-Fructose 6-phosphate <=> D-Fructose 1,6-bisphosphate. ATP + D-Fructose 6-phosphate <=> ADP + D-Fructose 1,6-bisphosphate (R00756, EC 2.7.1.11). Catalysed by 6-phosphofructokinase 2: pfkB (MSHI_09750); ATP-dependent phosphofructokinase / diphosphate-dependent phosphofructokinase: pfkA (MSHI_06720).
* D-Fructose 1,6-bisphosphate <=> Glycerone phosphate + D-Glyceraldehyde 3-phosphate (R01068, EC 4.1.2.13). Catalysed by fructose-bisphosphate aldolase, class II: fba (MSHI_31000).
* D-Glyceraldehyde 3-phosphate <=> Glycerone phosphate (R01015, EC 5.3.1.1). Catalysed by triosephosphate isomerase (TIM): tpiA (MSHI_17730).
* D-Glyceraldehyde 3-phosphate <=> 3-Phospho-D-glyceroyl phosphate. D-Glyceraldehyde 3-phosphate + Orthophosphate + NAD+ <=> 3-Phospho-D-glyceroyl phosphate + NADH + H+ (R01061, EC 1.2.1.12). Catalysed by glyceraldehyde 3-phosphate dehydrogenase (phosphorylating): gap (MSHI_17750).
* D-Glyceraldehyde 3-phosphate + D-Fructose 6-phosphate <=> D-Erythrose 4-phosphate + D-Xylulose 5-phosphate. D-Fructose 6-phosphate + D-Glyceraldehyde 3-phosphate <=> D-Erythrose 4-phosphate + D-Xylulose 5-phosphate (R01067, EC 2.2.1.1). Catalysed by transketolase: tkt (MSHI_17580).
* D-Glyceraldehyde 3-phosphate + Sedoheptulose 7-phosphate <=> D-Xylulose 5-phosphate + D-Ribose 5-phosphate. Sedoheptulose 7-phosphate + D-Glyceraldehyde 3-phosphate <=> D-Ribose 5-phosphate + D-Xylulose 5-phosphate (R01641, EC 2.2.1.1). Catalysed by transketolase: tkt.
* D-Ribose 5-phosphate <=> 5-Phospho-alpha-D-ribose 1-diphosphate. ATP + D-Ribose 5-phosphate <=> AMP + 5-Phospho-alpha-D-ribose 1-diphosphate (R01049, EC 2.7.6.1). Catalysed by ribose-phosphate pyrophosphokinase: prs (MSHI_02170).
* D-Ribose 5-phosphate <=> D-Ribulose 5-phosphate (R01056, EC 5.3.1.6). Catalysed by ribose 5-phosphate isomerase B: rpiB (MSHI_07520).
* D-Glyceraldehyde 3-phosphate + Sedoheptulose 7-phosphate <=> D-Erythrose 4-phosphate + D-Fructose 6-phosphate. Sedoheptulose 7-phosphate + D-Glyceraldehyde 3-phosphate <=> D-Erythrose 4-phosphate + D-Fructose 6-phosphate (R08575, EC 2.2.1.2). Catalysed by transaldolase: tal (MSHI_17590).
* D-Fructose 6-phosphate <=> D-Fructose 1,6-bisphosphate. D-Fructose 1,6-bisphosphate + H2O <=> D-Fructose 6-phosphate + Orthophosphate (R00762, EC 3.1.3.11). Catalysed by fructose-1,6-bisphosphatase II: glpX (MSHI_03040); fructose-bisphosphatase: gpm2 (MSHI_24440).
* D-Fructose 6-phosphate <=> D-Fructose 1,6-bisphosphate. Diphosphate + D-Fructose 6-phosphate <=> Orthophosphate + D-Fructose 1,6-bisphosphate (R00764, EC 2.7.1.90). Catalysed by ATP-dependent phosphofructokinase / diphosphate-dependent phosphofructokinase: pfkA.
* 2-Oxoadipate <=> Glutaryl-CoA. 2-Oxoadipate + CoA + NAD+ <=> Glutaryl-CoA + CO2 + NADH + H+ (R01933, EC 1.2.1.-). Catalysed by dihydrolipoyl dehydrogenase: lpdC.
* Glutaryl-CoA <=> Crotonoyl-CoA. Glutaryl-CoA + Electron-transferring flavoprotein <=> Crotonoyl-CoA + Reduced electron-transferring flavoprotein + CO2 (R02488, EC 1.3.8.6). Catalysed by glutaryl-CoA dehydrogenase: fadE7 (MSHI_30580).
* Cephalosporin C <=> (7R)-7-(5-Carboxy-5-oxopentanoyl)aminocephalosporinate. Cephalosporin C + H2O + Oxygen <=> (7R)-7-(5-Carboxy-5-oxopentanoyl)aminocephalosporinate + Ammonia + Hydrogen peroxide (R07400, EC 1.4.3.3). Catalysed by D-amino-acid oxidase: aao (MSHI_12850).
* Indole <=> L-Tryptophan. L-Serine + Indole <=> L-Tryptophan + H2O (R00674, EC 4.2.1.20). Catalysed by tryptophan synthase alpha chain: trpA; tryptophan synthase beta chain: trpB.
* L-Arginine <=> L-Citrulline. L-Arginine + H2O <=> L-Citrulline + Ammonia (R00552, EC 3.5.3.6). Catalysed by arginine deiminase: arcA (MSHI_01970).
* Propanoyl-CoA <=> (S)-Methylmalonyl-CoA. ATP + Propanoyl-CoA + HCO3- <=> ADP + Orthophosphate + (S)-Methylmalonyl-CoA (R01859, EC 6.4.1.3). Catalysed by acetyl-CoA/propionyl-CoA/long-chain acyl-CoA carboxylase, biotin carboxylase, biotin carboxyl carrier protein: accA3; acetyl-CoA/propionyl-CoA carboxylase carboxyl transferase subunit: accD6; propionyl-CoA/long-chain acyl-CoA carboxylase carboxyl transferase subunit: accD5 (MSHI_25120); acyl-CoA carboxylase epsilon subunit: MSHI_25130.
* Prephenate <=> 3-(4-Hydroxyphenyl)pyruvate. Prephenate + NAD+ <=> 3-(4-Hydroxyphenyl)pyruvate + CO2 + NADH + H+ (R01728, EC 1.3.1.12). Catalysed by prephenate dehydrogenase: tyrA (MSHI_33650).
* Isocitrate <=> Oxalosuccinate. Isocitrate + NADP+ <=> Oxalosuccinate + NADPH + H+ (R01899, EC 1.1.1.42). Catalysed by isocitrate dehydrogenase: icd2 (MSHI_35980).
* Oxalosuccinate <=> 2-Oxoglutarate. Oxalosuccinate <=> 2-Oxoglutarate + CO2 (R00268, EC 1.1.1.42). Catalysed by isocitrate dehydrogenase: icd2.
* (S)-Malate <=> Oxaloacetate. (S)-Malate + Quinone <=> Oxaloacetate + Hydroquinone (R00361, EC 1.1.5.4). Catalysed by malate dehydrogenase (quinone): mqo (MSHI_22020).
* (S)-Malate <=> Fumarate. (S)-Malate <=> Fumarate + H2O (R01082, EC 4.2.1.2). Catalysed by fumarate hydratase, class II: fumC (MSHI_03030).
* D-Glucose 1-phosphate <=> alpha-D-Glucose 6-phosphate (R00959, EC 5.4.2.2). Catalysed by phosphoglucomutase: pgmA (MSHI_23080).
* alpha-D-Glucose 6-phosphate <=> beta-D-Glucose 6-phosphate (R02739, EC 5.3.1.9). Catalysed by glucose-6-phosphate isomerase: pgi (MSHI_01340).
* beta-D-Glucose 6-phosphate <=> D-Glucono-1,5-lactone 6-phosphate. beta-D-Glucose 6-phosphate + NADP+ <=> D-Glucono-1,5-lactone 6-phosphate + NADPH + H+ (R02736, EC 1.1.1.363, 1.1.1.49). Catalysed by glucose-6-phosphate 1-dehydrogenase: zwf2 (MSHI_17600).
* D-Glucono-1,5-lactone 6-phosphate <=> 6-Phospho-D-gluconate. D-Glucono-1,5-lactone 6-phosphate + H2O <=> 6-Phospho-D-gluconate (R02035, EC 3.1.1.31). Catalysed by 6-phosphogluconolactonase: pgl (MSHI_17620).
* 6-Phospho-D-gluconate <=> D-Ribulose 5-phosphate. 6-Phospho-D-gluconate + NADP+ <=> D-Ribulose 5-phosphate + CO2 + NADPH + H+ (R01528, EC 1.1.1.44). Catalysed by 6-phosphogluconate dehydrogenase: gnd2 (MSHI_03240), gnd1 (MSHI_13530).
* 6-Phospho-D-gluconate <=> D-Ribulose 5-phosphate. 6-Phospho-D-gluconate + NAD+ <=> D-Ribulose 5-phosphate + CO2 + NADH + H+ (R10221, EC 1.1.1.343). Catalysed by 6-phosphogluconate dehydrogenase: gnd2, gnd1.
* beta-D-Glucose 6-phosphate <=> D-Glucono-1,5-lactone 6-phosphate. beta-D-Glucose 6-phosphate + NAD+ <=> D-Glucono-1,5-lactone 6-phosphate + NADH + H+ (R10907, EC 1.1.1.363). Catalysed by glucose-6-phosphate 1-dehydrogenase: zwf2.
* alpha-D-Glucose 6-phosphate <=> beta-D-Fructose 6-phosphate (R02740, EC 5.3.1.9). Catalysed by glucose-6-phosphate isomerase: pgi.
* alpha-D-Glucose 6-phosphate <=> D-Fructose 6-phosphate (R13199, EC 5.3.1.9). Catalysed by glucose-6-phosphate isomerase: pgi.
* D-Glucose 1-phosphate <=> D-Glucose 6-phosphate (R08639, EC 5.4.2.2). Catalysed by phosphoglucomutase: pgmA.
* D-Glucose 6-phosphate <=> D-Glucose. ATP + D-Glucose <=> ADP + D-Glucose 6-phosphate (R00299, EC 2.7.1.2). Catalysed by glucokinase: MSHI_27830.
* D-Glucose 6-phosphate <=> D-Fructose 6-phosphate (R00771, EC 5.3.1.9). Catalysed by glucose-6-phosphate isomerase: pgi.
* D-Glucose 6-phosphate <=> 1D-myo-Inositol 3-phosphate (R07324, EC 5.5.1.4). Catalysed by myo-inositol-1-phosphate synthase: MSHI_14920, MSHI_35790.
* 1D-myo-Inositol 3-phosphate <=> myo-Inositol. 1D-myo-Inositol 3-phosphate + H2O <=> myo-Inositol + Orthophosphate (R01187, EC 3.1.3.25). Catalysed by myo-inositol-1(or 4)-monophosphatase: impA (MSHI_16040), suhB (MSHI_20550).
* Starch <=> D-Glucose 1-phosphate. Starch + Orthophosphate <=> Amylose + D-Glucose 1-phosphate (R02111, EC 2.4.1.1). Catalysed by glycogen phosphorylase: glgP (MSHI_05530); 4-alpha-glucanotransferase: malQ (MSHI_14100).
* Starch <=> Maltose + Dextrin. Starch <=> Dextrin + Maltose (R02112, EC 3.2.1.1). Catalysed by maltose alpha-D-glucosyltransferase / alpha-amylase: treS (MSHI_36650).
* Maltodextrin <=> Maltose. Maltodextrin + H2O <=> Maltose (R11262, EC 3.2.1.1). Catalysed by maltose alpha-D-glucosyltransferase / alpha-amylase: treS.
* alpha,alpha-Trehalose <=> D-Glucose. alpha,alpha-Trehalose + H2O <=> 2 D-Glucose (R00010, EC 3.2.1.28). Catalysed by alpha,alpha-trehalase: MSHI_08050.
* L-Homoserine <=> O-Succinyl-L-homoserine. Succinyl-CoA + L-Homoserine <=> CoA + O-Succinyl-L-homoserine (R01777, EC 2.3.1.46). Catalysed by homoserine O-acetyltransferase/O-succinyltransferase: metX (MSHI_25900).
* O-Succinyl-L-homoserine <=> Succinate + L-Cystathionine. O-Succinyl-L-homoserine + L-Cysteine <=> L-Cystathionine + Succinate (R03260, EC 2.5.1.48). Catalysed by cystathionine gamma-synthase: metB (MSHI_02800).
* Succinate <=> Succinyl-CoA. ATP + Succinate + CoA <=> ADP + Orthophosphate + Succinyl-CoA (R00405, EC 6.2.1.5). Catalysed by succinyl-CoA synthetase alpha subunit: sucD (MSHI_01420); succinyl-CoA synthetase beta subunit: sucC (MSHI_01410).
* Succinate <=> Fumarate. Quinone + Succinate <=> Hydroquinone + Fumarate (R02164, EC 1.3.5.1). Catalysed by succinate dehydrogenase flavoprotein subunit: sdhA (MSHI_25680), MSHI_32300; succinate dehydrogenase iron-sulfur subunit: sdhB (MSHI_25690), MSHI_32310; succinate dehydrogenase cytochrome b subunit: sdhC (MSHI_25660); succinate dehydrogenase membrane anchor subunit: sdhD (MSHI_25670); succinate dehydrogenase flavoprotein subunit: frdA (MSHI_16380); succinate dehydrogenase iron-sulfur subunit: MSHI_16370; succinate dehydrogenase subunit C: MSHI_16360; succinate dehydrogenase subunit D: frdD (MSHI_16350).
* L-Threonine <=> 2-Oxobutanoate. L-Threonine <=> 2-Oxobutanoate + Ammonia (R00996, EC 4.3.1.19). Catalysed by threonine dehydratase: ilvA.
* beta-Citronellol <=> (R)-(+)-Citronellal. beta-Citronellol + NAD+ <=> (R)-(+)-Citronellal + NADH + H+ (R10125, EC 1.1.1.-). Catalysed by citronellol/citronellal dehydrogenase: MSHI_24540.
* Penicillin <=> Penicilloic acid. Penicillin + H2O <=> Penicilloic acid (R06363, EC 3.5.2.6). Catalysed by beta-lactamase class A: blaC (MSHI_11950).
* Fe-coproporphyrin III <=> Coproporphyrin III. Fe-coproporphyrin III + 2 H+ <=> Coproporphyrin III + Fe2+ (R11329, EC 4.99.1.9). Catalysed by protoporphyrin/coproporphyrin ferrochelatase: hemH.
* Aminofructose 6-phosphate <=> Iminoerythrose 4-phosphate. Aminofructose 6-phosphate + D-Ribose 5-phosphate <=> Iminoerythrose 4-phosphate + Sedoheptulose 7-phosphate (R06590, EC 2.2.1.1). Catalysed by transketolase: tkt.
* AMP <=> ADP. ATP + AMP <=> 2 ADP (R00127, EC 2.7.4.3). Catalysed by adenylate kinase: adk (MSHI_27080).
* IMP <=> 1-(5'-Phosphoribosyl)-5-formamido-4-imidazolecarboxamide. IMP + H2O <=> 1-(5'-Phosphoribosyl)-5-formamido-4-imidazolecarboxamide (R01127, EC 3.5.4.10). Catalysed by phosphoribosylaminoimidazolecarboxamide formyltransferase / IMP cyclohydrolase: purH (MSHI_01470).
* IMP <=> Xanthosine 5'-phosphate. IMP + NAD+ + H2O <=> Xanthosine 5'-phosphate + NADH + H+ (R01130, EC 1.1.1.205). Catalysed by IMP dehydrogenase: guaB3 (MSHI_26440), guaB (MSHI_26450).
* Xanthosine 5'-phosphate <=> Xanthine. Xanthosine 5'-phosphate + Diphosphate <=> Xanthine + 5-Phospho-alpha-D-ribose 1-diphosphate (R02142, EC 2.4.2.8). Catalysed by hypoxanthine phosphoribosyltransferase: hpt (MSHI_37990).
* Xanthosine <=> Xanthine. Xanthosine + H2O <=> Xanthine + D-Ribose (R02143, EC 3.2.2.1). Catalysed by purine nucleosidase: MSHI_26270.
* Xanthosine <=> Xanthine. Xanthosine + Orthophosphate <=> Xanthine + alpha-D-Ribose 1-phosphate (R02297, EC 2.4.2.1). Catalysed by purine-nucleoside phosphorylase: punA (MSHI_25580).
* L-Asparagine <=> L-Aspartate. L-Asparagine + H2O <=> L-Aspartate + Ammonia (R00485, EC 3.5.1.1). Catalysed by L-asparaginase: ansA (MSHI_16550).
* Sulfate <=> Adenylyl sulfate. ATP + Sulfate <=> Diphosphate + Adenylyl sulfate (R00529, EC 2.7.7.4). Catalysed by bifunctional enzyme CysN/CysC: cysNC (MSHI_05070); sulfate adenylyltransferase subunit 2: cysD (MSHI_05060).
* L-Asparagine <=> L-Aspartate. ATP + L-Aspartate + L-Glutamine + H2O <=> AMP + Diphosphate + L-Asparagine + L-Glutamate (R00578, EC 6.3.5.4). Catalysed by asparagine synthase (glutamine-hydrolysing): asnB (MSHI_10710).
* Ethanol <=> Acetaldehyde. Ethanol + NADP+ <=> Acetaldehyde + NADPH + H+ (R00746, EC 1.1.1.2). Catalysed by alcohol dehydrogenase (NADP+): adhC (MSHI_06380).
* Ethanol <=> Acetaldehyde. Ethanol + NAD+ <=> Acetaldehyde + NADH + H+ (R00754, EC 1.1.1.1). Catalysed by alcohol dehydrogenase: adh (MSHI_16690); S-(hydroxymethyl)glutathione dehydrogenase / alcohol dehydrogenase: adhB (MSHI_39900); alcohol dehydrogenase, propanol-preferring: adhA (MSHI_13410).
* 5-Phosphoribosylamine <=> 5-Phospho-alpha-D-ribose 1-diphosphate. 5-Phosphoribosylamine + Diphosphate + L-Glutamate <=> L-Glutamine + 5-Phospho-alpha-D-ribose 1-diphosphate + H2O (R01072, EC 2.4.2.14). Catalysed by amidophosphoribosyltransferase: purF (MSHI_40290).
* L-Leucine <=> 4-Methyl-2-oxopentanoate. L-Leucine + 2-Oxoglutarate <=> 4-Methyl-2-oxopentanoate + L-Glutamate (R01090, EC 2.6.1.42). Catalysed by branched-chain amino acid aminotransferase: ilvE.
* Butanoyl-CoA <=> Crotonoyl-CoA. Butanoyl-CoA + FAD <=> FADH2 + Crotonoyl-CoA (R01175, EC 1.3.8.7). Catalysed by acyl-CoA dehydrogenase: fadE13 (MSHI_01610), fadE23 (MSHI_23520), MSHI_23620, fadE4 (MSHI_32480), fadE2 (MSHI_33240), MSHI_35970, fadE1 (MSHI_36690).
* beta-D-Glucose <=> beta-D-Glucose 6-phosphate. ATP + beta-D-Glucose <=> ADP + beta-D-Glucose 6-phosphate (R01600, EC 2.7.1.2). Catalysed by glucokinase: MSHI_27830.
* beta-D-Glucose <=> beta-D-Glucose 6-phosphate. Polyphosphate + beta-D-Glucose <=> Polyphosphate + beta-D-Glucose 6-phosphate (R02187, EC 2.7.1.63). Catalysed by polyphosphate glucokinase: ppgK (MSHI_20560).
* Apo-[acyl-carrier protein] <=> Acyl-carrier protein. CoA + Apo-[acyl-carrier protein] <=> Adenosine 3',5'-bisphosphate + Acyl-carrier protein (R01625, EC 2.7.8.7). Catalysed by holo-[acyl-carrier protein] synthase: acpS (MSHI_05980); enterobactin synthetase component D / holo-[acyl-carrier protein] synthase: MSHI_21470.
* alpha-D-Glucose <=> alpha-D-Glucose 6-phosphate. ATP + alpha-D-Glucose <=> ADP + alpha-D-Glucose 6-phosphate (R01786, EC 2.7.1.2). Catalysed by glucokinase: MSHI_27830.
* (S)-3-Hydroxybutanoyl-CoA <=> Acetoacetyl-CoA. (S)-3-Hydroxybutanoyl-CoA + NAD+ <=> Acetoacetyl-CoA + NADH + H+ (R01975, EC 1.1.1.35). Catalysed by 3-hydroxyacyl-CoA dehydrogenase / enoyl-CoA hydratase / 3-hydroxybutyryl-CoA epimerase: fadB (MSHI_40980).
* alpha-D-Glucose <=> alpha-D-Glucose 6-phosphate. Polyphosphate + alpha-D-Glucose <=> Polyphosphate + alpha-D-Glucose 6-phosphate (R02189, EC 2.7.1.63). Catalysed by polyphosphate glucokinase: ppgK.
* N-Acetylornithine <=> N-Acetyl-L-glutamate 5-semialdehyde. N-Acetylornithine + 2-Oxoglutarate <=> N-Acetyl-L-glutamate 5-semialdehyde + L-Glutamate (R02283, EC 2.6.1.11). Catalysed by acetylornithine/N-succinyldiaminopimelate aminotransferase: argD (MSHI_15510).
* Prunasin <=> Mandelonitrile. Prunasin + H2O <=> Mandelonitrile + D-Glucose (R02558, EC 3.2.1.21). Catalysed by beta-glucosidase: bglS.
* Long-chain acyl-CoA <=> Long-chain alcohol. Long-chain acyl-CoA + 2 NADPH + 2 H+ <=> Long-chain alcohol + 2 NADP+ + CoA (R10104, EC 1.2.1.84). Catalysed by alcohol-forming fatty acyl-CoA reductase: acrA1 (MSHI_26260).
* Long-chain alcohol <=> Wax ester. Long-chain acyl-CoA + Long-chain alcohol <=> CoA + Wax ester (R13459, EC 2.3.1.75). Catalysed by wax synthase / diacylglycerol O-acyltransferase: MSHI_10400, MSHI_14220, MSHI_14350, MSHI_17870, MSHI_19910, MSHI_22860, tgs1, tgs3, MSHI_26170, MSHI_32560, MSHI_33530, MSHI_35510, tgs2.
* Prunasin <=> Amygdalin. Prunasin + D-Glucose <=> Amygdalin + H2O (R02985, EC 3.2.1.21). Catalysed by beta-glucosidase: bglS.
* (S)-3-Hydroxybutanoyl-CoA <=> Crotonoyl-CoA. (S)-3-Hydroxybutanoyl-CoA <=> Crotonoyl-CoA + H2O (R03026, EC 4.2.1.17). Catalysed by enoyl-CoA hydratase: echA8 (MSHI_02700), echA17 (MSHI_06440), echA12 (MSHI_17380); 3-hydroxyacyl-CoA dehydrogenase / enoyl-CoA hydratase / 3-hydroxybutyryl-CoA epimerase: fadB.
* (S)-2-Methylbutanoyl-CoA <=> 2-Methylbut-2-enoyl-CoA. (S)-2-Methylbutanoyl-CoA + Acceptor <=> 2-Methylbut-2-enoyl-CoA + Reduced acceptor (R03172, EC 1.3.8.5, 1.3.8.7). Catalysed by acyl-CoA dehydrogenase: fadE13, fadE23, MSHI_23620, fadE4, fadE2, MSHI_35970, fadE1; short-chain 2-methylacyl-CoA dehydrogenase: fadE19 (MSHI_22950).
* Links (S)-2-Methylbutanoyl-CoA and CoA. (S)-2-Methylbutanoyl-CoA + Enzyme N6-(dihydrolipoyl)lysine <=> CoA + [Dihydrolipoyllysine-residue (2-methylpropanoyl)transferase] S-(2-methylbutanoyl)dihydrolipoyllysine (R03174, EC 2.3.1.168). Catalysed by 2-oxoisovalerate dehydrogenase E2 component (dihydrolipoyl transacylase): bkdC (MSHI_22900).
* 5-Phosphoribosylamine <=> 5'-Phosphoribosylglycinamide. ATP + 5-Phosphoribosylamine + Glycine <=> ADP + Orthophosphate + 5'-Phosphoribosylglycinamide (R04144, EC 6.3.4.13). Catalysed by phosphoribosylamine---glycine ligase: purD (MSHI_40010).
* 5'-Phosphoribosylglycinamide <=> 5'-Phosphoribosyl-N-formylglycinamide. 10-Formyltetrahydrofolate + 5'-Phosphoribosylglycinamide <=> Tetrahydrofolate + 5'-Phosphoribosyl-N-formylglycinamide (R04325, EC 2.1.2.2). Catalysed by phosphoribosylglycinamide formyltransferase 1: purN (MSHI_01460).
* 5'-Phosphoribosyl-N-formylglycinamide <=> 2-(Formamido)-N1-(5'-phosphoribosyl)acetamidine. ATP + 5'-Phosphoribosyl-N-formylglycinamide + L-Glutamine + H2O <=> ADP + Orthophosphate + 2-(Formamido)-N1-(5'-phosphoribosyl)acetamidine + L-Glutamate (R04463, EC 6.3.5.3). Catalysed by phosphoribosylformylglycinamidine synthase subunit PurS: purS (MSHI_40130); phosphoribosylformylglycinamidine synthase subunit PurQ / glutaminase: purQ; phosphoribosylformylglycinamidine synthase subunit PurL: purL (MSHI_40230).
* 2-(Formamido)-N1-(5'-phosphoribosyl)acetamidine <=> Aminoimidazole ribotide. ATP + 2-(Formamido)-N1-(5'-phosphoribosyl)acetamidine <=> ADP + Orthophosphate + Aminoimidazole ribotide (R04208, EC 6.3.3.1). Catalysed by phosphoribosylformylglycinamidine cyclo-ligase: purM (MSHI_40300).
* Aminoimidazole ribotide <=> 5-Carboxyamino-1-(5-phospho-D-ribosyl)imidazole. ATP + Aminoimidazole ribotide + HCO3- <=> ADP + Orthophosphate + 5-Carboxyamino-1-(5-phospho-D-ribosyl)imidazole (R07404, EC 6.3.4.18). Catalysed by 5-(carboxyamino)imidazole ribonucleotide synthase: purK (MSHI_25060).
* 5-Carboxyamino-1-(5-phospho-D-ribosyl)imidazole <=> 1-(5-Phospho-D-ribosyl)-5-amino-4-imidazolecarboxylate (R07405, EC 5.4.99.18). Catalysed by 5-(carboxyamino)imidazole ribonucleotide mutase: purE (MSHI_25050).
* 1-(5-Phospho-D-ribosyl)-5-amino-4-imidazolecarboxylate <=> 1-(5'-Phosphoribosyl)-5-amino-4-(N-succinocarboxamide)-imidazole. ATP + 1-(5-Phospho-D-ribosyl)-5-amino-4-imidazolecarboxylate + L-Aspartate <=> ADP + Orthophosphate + 1-(5'-Phosphoribosyl)-5-amino-4-(N-succinocarboxamide)-imidazole (R04591, EC 6.3.2.6). Catalysed by phosphoribosylaminoimidazole-succinocarboxamide synthase: purC (MSHI_40080).
* 1-(5'-Phosphoribosyl)-5-amino-4-(N-succinocarboxamide)-imidazole <=> 1-(5'-Phosphoribosyl)-5-amino-4-imidazolecarboxamide. 1-(5'-Phosphoribosyl)-5-amino-4-(N-succinocarboxamide)-imidazole <=> Fumarate + 1-(5'-Phosphoribosyl)-5-amino-4-imidazolecarboxamide (R04559, EC 4.3.2.2). Catalysed by adenylosuccinate lyase: purB (MSHI_40060).
* 1-(5'-Phosphoribosyl)-5-amino-4-imidazolecarboxamide <=> 1-(5'-Phosphoribosyl)-5-formamido-4-imidazolecarboxamide. 10-Formyltetrahydrofolate + 1-(5'-Phosphoribosyl)-5-amino-4-imidazolecarboxamide <=> Tetrahydrofolate + 1-(5'-Phosphoribosyl)-5-formamido-4-imidazolecarboxamide (R04560, EC 2.1.2.3). Catalysed by phosphoribosylaminoimidazolecarboxamide formyltransferase / IMP cyclohydrolase: purH.
* 5'-Phosphoribosylglycinamide <=> 5'-Phosphoribosyl-N-formylglycinamide. Formate + ATP + 5'-Phosphoribosylglycinamide <=> ADP + Orthophosphate + 5'-Phosphoribosyl-N-formylglycinamide (R06974, EC 6.3.1.21). Catalysed by phosphoribosylglycinamide formyltransferase 2: purT (MSHI_30670).
* (2S,3S)-3-Hydroxy-2-methylbutanoyl-CoA <=> 2-Methylacetoacetyl-CoA. (2S,3S)-3-Hydroxy-2-methylbutanoyl-CoA + NAD+ <=> 2-Methylacetoacetyl-CoA + NADH + H+ (R04203, EC 1.1.1.35). Catalysed by 3-hydroxyacyl-CoA dehydrogenase / enoyl-CoA hydratase / 3-hydroxybutyryl-CoA epimerase: fadB.
* (2S,3S)-3-Hydroxy-2-methylbutanoyl-CoA <=> 2-Methylbut-2-enoyl-CoA. (2S,3S)-3-Hydroxy-2-methylbutanoyl-CoA <=> 2-Methylbut-2-enoyl-CoA + H2O (R04204, EC 4.2.1.17). Catalysed by enoyl-CoA hydratase: echA8, echA17, echA12; 3-hydroxyacyl-CoA dehydrogenase / enoyl-CoA hydratase / 3-hydroxybutyryl-CoA epimerase: fadB.
* 2-Octaprenyl-6-methoxy-1,4-benzoquinone <=> 2-Octaprenyl-3-methyl-6-methoxy-1,4-benzoquinone. 2-Octaprenyl-6-methoxy-1,4-benzoquinone + S-Adenosyl-L-methionine <=> 2-Octaprenyl-3-methyl-6-methoxy-1,4-benzoquinone + S-Adenosyl-L-homocysteine (R04990). Catalysed by demethylmenaquinone methyltransferase / 2-methoxy-6-polyprenyl-1,4-benzoquinol methylase: menG.
* 1,7-Dimethylxanthine <=> 5-Acetylamino-6-formylamino-3-methyluracil (R07940, EC 2.3.1.5). Catalysed by arylamine N-acetyltransferase: nat (MSHI_38690).
* dTDP-6-deoxy-beta-L-talose <=> dTDP-L-rhamnose (R10279, EC 5.1.3.25). Catalysed by dTDP-L-rhamnose 4-epimerase: galE3 (MSHI_29020).
* Very-long-chain acyl-CoA <=> Very-long-chain alpha-carboxyacyl-CoA. ATP + Very-long-chain acyl-CoA + HCO3- <=> ADP + Orthophosphate + Very-long-chain alpha-carboxyacyl-CoA (R13256, EC 6.4.1.-). Catalysed by acetyl-CoA/propionyl-CoA/long-chain acyl-CoA carboxylase, biotin carboxylase, biotin carboxyl carrier protein: accA3; long-chain acyl-CoA carboxylase carboxyl transferase subunit: accD4 (MSHI_34100); propionyl-CoA/long-chain acyl-CoA carboxylase carboxyl transferase subunit: accD5; acyl-CoA carboxylase epsilon subunit: MSHI_25130.
* Bilirubin <=> Biliverdin. Bilirubin + Oxidised coenzyme F420-(gamma-Glu)n <=> Biliverdin + Reduced coenzyme F420-(gamma-Glu)n (R12481, EC 1.3.98.-). Catalysed by F420H(2)-dependent biliverdin reductase: MSHI_11940.
* Links Long-chain (3R)-3-hydroxyacyl-[acyl-carrier protein] and Long-chain trans-2-enoyl-[acyl-carrier protein]. Long-chain (3R)-3-hydroxyacyl-[acyl-carrier protein] <=> Long-chain trans-2-enoyl-[acyl-carrier protein] + H2O (R13260, EC 4.2.1.-). Catalysed by meromycolic acid (3R)-3-hydroxyacyl-[acyl-carrier protein] dehydratase HadA: MSHI_28060; meromycolic acid (3R)-3-hydroxyacyl-[acyl-carrier protein] dehydratase HadB: hadB.
* Links Very-long-chain (3R)-3-hydroxyacyl-[acyl-carrier protein] and Very-long-chain 3-oxoacyl-[acyl-carrier protein]. Very-long-chain (3R)-3-hydroxyacyl-[acyl-carrier protein] + NADP+ <=> Very-long-chain 3-oxoacyl-[acyl-carrier protein] + NADPH + H+ (R13263, EC 1.1.1.-). Catalysed by meromycolic acid 3-oxoacyl-[acyl-carrier protein] reductase: fabG1.
* Links Very-long-chain (3R)-3-hydroxyacyl-[acyl-carrier protein] and Very-long-chain trans-2-enoyl-[acyl-carrier protein]. Very-long-chain (3R)-3-hydroxyacyl-[acyl-carrier protein] <=> Very-long-chain trans-2-enoyl-[acyl-carrier protein] + H2O (R13264, EC 4.2.1.-). Catalysed by meromycolic acid (3R)-3-hydroxyacyl-[acyl-carrier protein] dehydratase HadA: MSHI_28060; meromycolic acid (3R)-3-hydroxyacyl-[acyl-carrier protein] dehydratase HadB: hadB.
* Links Very-long-chain acyl-[acyl-carrier protein] and Very-long-chain trans-2-enoyl-[acyl-carrier protein]. Very-long-chain acyl-[acyl-carrier protein] + NAD+ <=> Very-long-chain trans-2-enoyl-[acyl-carrier protein] + NADH + H+ (R13265, EC 1.3.1.118). Catalysed by meromycolic acid enoyl-[acyl-carrier protein] reductase: inhA.
* Meromycolic acid <=> Meromycoloyl-[acp Pks13]. ATP + Meromycolic acid + Acyl-carrier protein <=> AMP + Diphosphate + Meromycoloyl-[acp Pks13] (R13274, EC 6.2.1.-). Catalysed by fatty acyl-AMP ligase FadD32: fadD32 (MSHI_34120).
* Trehalose mycolic-beta-ketoester <=> Trehalose monomycolate. Trehalose monomycolate + NADP+ <=> Trehalose mycolic-beta-ketoester + NADPH + H+ (R13276). Catalysed by mycolic acid reductase: MSHI_23040.
* Trehalose monomycolate <=> Trehalose dimycolate + alpha,alpha-Trehalose. 2 Trehalose monomycolate <=> alpha,alpha-Trehalose + Trehalose dimycolate (R13277, EC 2.3.1.122). Catalysed by diacylglycerol O-acyltransferase / trehalose O-mycolyltransferase / mycolyltransferase Ag85: MSHI_01350, fbpB_1, fbpB_2, fbpA, fbpC.
* Trehalose dimycolate <=> Mycolic acid. Trehalose dimycolate + H2O <=> Mycolic acid + Trehalose monomycolate (R13279). Catalysed by trehalose dimycolate hydrolase: cut3 (MSHI_26780).
* UDP-glucose <=> D-Glucose 1-phosphate. UTP + D-Glucose 1-phosphate <=> Diphosphate + UDP-glucose (R00289, EC 2.7.7.9). Catalysed by UTP--glucose-1-phosphate uridylyltransferase: galU (MSHI_01730).
* UDP-glucose <=> Amylose. UDP-glucose + Amylose <=> UDP + Amylose (R00292, EC 2.4.1.11). Catalysed by glycogen synthase: MSHI_06510.
* Sucrose <=> D-Fructose. Sucrose + H2O <=> D-Fructose + D-Glucose (R00801, EC 3.2.1.20). Catalysed by alpha-glucosidase: aglA (MSHI_22740).
* UDP-glucose <=> alpha,alpha'-Trehalose 6-phosphate. UDP-glucose + alpha-D-Glucose 6-phosphate <=> UDP + alpha,alpha'-Trehalose 6-phosphate (R02737, EC 2.4.1.15). Catalysed by trehalose 6-phosphate synthase: otsA (MSHI_39490).
* alpha,alpha'-Trehalose 6-phosphate <=> alpha,alpha-Trehalose. alpha,alpha'-Trehalose 6-phosphate + H2O <=> alpha,alpha-Trehalose + Orthophosphate (R02778, EC 3.1.3.12). Catalysed by trehalose 6-phosphate phosphatase: otsB (MSHI_26180).
* (S)-3-Methyl-2-oxopentanoic acid + Enzyme N6-(lipoyl)lysine <=> [Dihydrolipoyllysine-residue (2-methylpropanoyl)transferase] S-(2-methylbutanoyl)dihydrolipoyllysine + CO2 (R04225, EC 1.2.4.4). Catalysed by 2-oxoisovalerate dehydrogenase E1 component subunit alpha: pdhA_2 (MSHI_22920); 2-oxoisovalerate dehydrogenase E1 component subunit beta: bkdB (MSHI_22910).
* Enzyme N6-(dihydrolipoyl)lysine + NAD+ <=> Enzyme N6-(lipoyl)lysine + NADH + H+ (R07618, EC 1.8.1.4). Catalysed by dihydrolipoyl dehydrogenase: lpdC.
* Long-chain acyl-[acyl-carrier protein] + NAD+ <=> Long-chain trans-2-enoyl-[acyl-carrier protein] + NADH + H+ (R13261, EC 1.3.1.118). Catalysed by meromycolic acid enoyl-[acyl-carrier protein] reductase: inhA.

Other genes on the map:
* ppdK (MSHI_03320): pyruvate, phosphate dikinase [K01006; EC 2.7.9.1]
* MSHI_04570: putative peptide monooxygenase [K10531; EC 1.14.13.195, 1.14.13.196]
* fabH (MSHI_29050): 3-oxoacyl-[acyl-carrier-protein] synthase 3 [K11608; EC 2.3.1.301]
* pks13 (MSHI_34110): polyketide synthase [K12437]

Name of this pathway: Biosynthesis of secondary metabolites - Mycobacterium shinjukuense
KEGG pathway mshj01110

Modules complete in this genome:
* Valine/isoleucine biosynthesis, pyruvate => valine / 2-oxobutanoate => isoleucine (M00019)
* Cysteine biosynthesis, serine => cysteine (M00021)
* Histidine biosynthesis, PRPP => histidine (M00026)
* Glyoxylate cycle (M00012)
* Threonine biosynthesis, aspartate => homoserine => threonine (M00018)
* Leucine biosynthesis, 2-oxoisovalerate => 2-oxoisocaproate (M00432)
* Siroheme biosynthesis, glutamyl-tRNA => siroheme (M00846)
* dTDP-L-Rha biosynthesis, Glc-1P => dTDP-L-Rha (M00793)
* Ergothioneine biosynthesis, bacteria, histidine => ergothioneine (M01062)
